One subsystem of Path2Models BMID000000140960, a genome-scale metabolic model of Streptococcus pneumoniae serotype 19F (strain G54): 1 reaction.
The model assigns no subsystems; reactions are grouped by the KEGG pathway of their KEGG reaction, so a group may be only a fragment of its pathway. Arrows are two-way because the pipeline did not curate directions.

reaction | equation | compartment | EC | gene rule | PMID
(S)-3-hydroxyacyl-CoA:NAD+ oxidoreductase | H(+) + NADH(2-) + 3-oxoadipyl-CoA(5-) <=> 3-hydroxyadipyl-CoA + NAD(+) | intracellular | 1.1.1.157, 1.1.1.35 | - | -

Subsystem: Caprolactam degradation